Folate metabolism in Homo sapiens
Subsystem of GeneralModelUpdatedV2 (HelikarLab/COMO), a genome-scale metabolic model of Homo sapiens. It holds 59 reactions and 15 genes.

reaction | equation | compartment | EC | gene rule | PMID
GGH_10FTHF7GLUe: Gamma-Glutamyl Hydrolase (10Fthf7Glu), Extracellular | H2O + 10-Formyltetrahydrofolate-[Glu](7) -> L-Glutamate + 10-Formyltetrahydrofolate-[Glu](6) | extracellular space | 2.4.1.150 | GGH | 11375437, 2867095, 9614206
GGH_10FTHF6GLUe: Gamma-Glutamyl Hydrolase (10Fthf6Glu), Extracellular | H2O + 10-Formyltetrahydrofolate-[Glu](6) -> L-Glutamate + 10-Formyltetrahydrofolate-[Glu](5) | extracellular space | - | GGH | 11375437, 2867095, 9614206
GGH_10FTHF5GLUe: Gamma-Glutamyl Hydrolase (10Fthf5Glu), Extracellular | 4 H2O + 10-Formyltetrahydrofolate-[Glu](5) -> 4 L-Glutamate + 10-Formyltetrahydrofolate | extracellular space | - | GGH | 11375437, 2867095, 9614206
GGH_10FTHF7GLUl: Gamma-Glutamyl Hydrolase (10Fthf7Glu), Lysosomal | 10-Formyltetrahydrofolate-[Glu](7) + H2O -> 10-Formyltetrahydrofolate-[Glu](6) + L-Glutamate | lysosome | - | GGH | 11375437, 2867095, 9614206
GGH_10FTHF6GLUl: Gamma-Glutamyl Hydrolase (10Fthf6Glu), Lysosomal | 10-Formyltetrahydrofolate-[Glu](6) + H2O -> 10-Formyltetrahydrofolate-[Glu](5) + L-Glutamate | lysosome | - | GGH | 11375437, 2867095, 9614206
GGH_10FTHF5GLUl: Gamma-Glutamyl Hydrolase (10Fthf5Glu), Lysosomal | 10-Formyltetrahydrofolate-[Glu](5) + 4 H2O -> 10-Formyltetrahydrofolate + 4 L-Glutamate | lysosome | - | GGH | 11375437, 2867095, 9614206
GGH_7DHFe: Gamma-Glutamyl Hydrolase (7Dhf), Extracellular | H2O + Heptaglutamyl Folate (Dhf) -> L-Glutamate + Hexaglutamyl Folate (Dhf) | extracellular space | - | GGH | 11375437, 2867095, 9614206
GGH_6DHFe: Gamma-Glutamyl Hydrolase (6Dhf), Extracellular | H2O + Hexaglutamyl Folate (Dhf) -> L-Glutamate + Pentaglutamyl Folate (Dhf) | extracellular space | - | GGH | 11375437, 2867095, 9614206
GGH_5DHFe: Gamma-Glutamyl Hydrolase (5Dhf), Extracellular | 4 H2O + Pentaglutamyl Folate (Dhf) -> 4 L-Glutamate + 7,8-Dihydrofolate | extracellular space | - | GGH | 11375437, 2867095, 9614206
GGH_7DHFl: Gamma-Glutamyl Hydrolase (7Dhf), Lysosomal | H2O + Heptaglutamyl Folate (Dhf) -> Hexaglutamyl Folate (Dhf) + L-Glutamate | lysosome | - | GGH | 11375437, 2867095, 9614206
GGH_6DHFl: Gamma-Glutamyl Hydrolase (6Dhf), Lysosomal | H2O + Hexaglutamyl Folate (Dhf) -> Pentaglutamyl Folate (Dhf) + L-Glutamate | lysosome | 2.6.1.16 | GGH | 11375437, 2867095, 9614206
GGH_5DHFl: Gamma-Glutamyl Hydrolase (5Dhf), Lysosomal | 4 H2O + Pentaglutamyl Folate (Dhf) -> 7,8-Dihydrofolate + 4 L-Glutamate | lysosome | - | GGH | 11375437, 2867095, 9614206
GGH_7THFe: Gamma-Glutamyl Hydrolase (7Thf), Extracellular | H2O + Heptaglutamyl Folate (Thf) -> L-Glutamate + Hexaglutamyl Folate (Thf) | extracellular space | - | GGH | 11375437, 2867095, 9614206
GGH_6THFe: Gamma-Glutamyl Hydrolase (6Thf), Extracellular | H2O + Hexaglutamyl Folate (Thf) -> L-Glutamate + Pentaglutamyl Folate (Thf) | extracellular space | 1.1.1.271 | GGH | 11375437, 2867095, 9614206
GGH_5THFe: Gamma-Glutamyl Hydrolase (5Thf), Extracellular | 4 H2O + Pentaglutamyl Folate (Thf) -> 4 L-Glutamate + 5,6,7,8-Tetrahydrofolate | extracellular space | - | GGH | 11375437, 2867095, 9614206
GGH_7THFl: Gamma-Glutamyl Hydrolase (7Thf), Lysosomal | H2O + Heptaglutamyl Folate (Thf) -> Hexaglutamyl Folate (Thf) + L-Glutamate | lysosome | - | GGH | 11375437, 2867095, 9614206
GGH_6THFl: Gamma-Glutamyl Hydrolase (6Thf), Lysosomal | H2O + Hexaglutamyl Folate (Thf) -> Pentaglutamyl Folate (Thf) + L-Glutamate | lysosome | - | GGH | 11375437, 2867095, 9614206
GGH_5THFl: Gamma-Glutamyl Hydrolase (5Thf), Lysosomal | 4 H2O + Pentaglutamyl Folate (Thf) -> 4 L-Glutamate + 5,6,7,8-Tetrahydrofolate | lysosome | - | GGH | 11375437, 2867095, 9614206
MTHFD2m: Methylenetetrahydrofolate Dehydrogenase (NAD), Mitochondrial | NAD+ + 5,10-Methylenetetrahydrofolate <-> NADH + 5,10-Methenyltetrahydrofolate | mitochondrion | 1.5.1.5 | MTHFD2 | 8218174
MTHFCm: Methenyltetrahydrifikate Cyclohydrolase, Mitochondrial | H2O + 5,10-Methenyltetrahydrofolate <-> 10-Formyltetrahydrofolate + H+ | mitochondrion | 3.5.4.9 | MTHFD1L or MTHFD2 | 12937168
FPGS7m: Folylpolyglutamate Synthetase (10Fthf), Mitochondrial | 10-Formyltetrahydrofolate + 4 L-Glutamate + ATP -> 10-Formyltetrahydrofolate-[Glu](5) + 3 H2O + H+ + ADP + Orthophosphate | mitochondrion | 6.3.2.17 | FPGS | 10777604
FPGS8m: Folylpolyglutamate Synthetase (10Fthf), Mitochondrial | 10-Formyltetrahydrofolate-[Glu](5) + L-Glutamate + ATP -> 10-Formyltetrahydrofolate-[Glu](6) + H+ + ADP + Orthophosphate | mitochondrion | 6.3.2.17 | FPGS | 10777604
FPGS9m: Folylpolyglutamate Synthetase (10Fthf), Mitochondrial | 10-Formyltetrahydrofolate-[Glu](6) + L-Glutamate + ATP -> 10-Formyltetrahydrofolate-[Glu](7) + H+ + ADP + Orthophosphate | mitochondrion | 6.3.2.17 | FPGS | 10777604
MTHFDm: Methylenetetrahydrofolate Dehydrogenase (NADP), Mitochondrial | NADP+ + 5,10-Methylenetetrahydrofolate <-> NADPH + 5,10-Methenyltetrahydrofolate | mitochondrion | 1.5.1.5 | MTHFD1L or MTHFD2 or MTHFD1 | 12937168, 8218174
r0522: S-Aminomethyldihydrolipoylprotein: (6S)-Tetrahydrofolate Aminomethyltransferase (Ammonia-Forming) | H2O + 5,10-Methenyltetrahydrofolate -> H+ + 5-Formyltetrahydrofolate | mitochondrion | 2.1.2.10 | AMT | 7916605
r0523: 5-Formyltetrahydrofolate Cyclo-Ligase (ADP-Forming) | ATP + 5-Formyltetrahydrofolate -> ADP + Orthophosphate + 5,10-Methenyltetrahydrofolate | mitochondrion | 6.3.3.2 | MTHFS | 12207015, 12764149, 8522195
r0514: Dihydrofolate:NADP+ Oxidoreductase | NADPH + Folate -> NADP+ + 7,8-Dihydrofolate | mitochondrion | 1.5.1.3 | DHFR | 15153070, 16171773, 1631094, 4396284, 6882460, 962851
FPGS4m: Folylpolyglutamate Synthetase (Dhf), Mitochondrial | 4 L-Glutamate + ATP + 7,8-Dihydrofolate -> 3 H2O + H+ + ADP + Orthophosphate + Pentaglutamyl Folate (Dhf) | mitochondrion | 6.3.2.17 | FPGS | 10777604
FPGS5m: Folylpolyglutamate Synthetase (Dhf), Mitochondrial | L-Glutamate + ATP + Pentaglutamyl Folate (Dhf) -> H+ + Hexaglutamyl Folate (Dhf) + ADP + Orthophosphate | mitochondrion | 6.3.2.17 | FPGS | 10777604
FPGS6m: Folylpolyglutamate Synthetase (Dhf), Mitochondrial | L-Glutamate + Hexaglutamyl Folate (Dhf) + ATP -> H+ + Heptaglutamyl Folate (Dhf) + ADP + Orthophosphate | mitochondrion | 6.3.2.17 | FPGS | 10777604
r0226: 5, 6, 7, 8-Tetrahydrofolate:NADP+ Oxidoreductase | H+ + NADPH + 7,8-Dihydrofolate -> NADP+ + 5,6,7,8-Tetrahydrofolate | mitochondrion | 1.5.1.3 | DHFR | 15153070, 16171773, 1631094, 6882460, 962851
FPGSm: Folylpolyglutamate Synthetase, Mitochondrial | 4 L-Glutamate + ATP + 5,6,7,8-Tetrahydrofolate -> 3 H2O + H+ + Pentaglutamyl Folate (Thf) + ADP + Orthophosphate | mitochondrion | 6.3.2.17 | FPGS | 10777604
FPGS2m: Folylpolyglutamate Synthetase, Mitochondrial | L-Glutamate + Pentaglutamyl Folate (Thf) + ATP -> H+ + Hexaglutamyl Folate (Thf) + ADP + Orthophosphate | mitochondrion | 6.3.2.17 | FPGS | 10777604
FPGS3m: Folylpolyglutamate Synthetase, Mitochondrial | L-Glutamate + Hexaglutamyl Folate (Thf) + ATP -> H+ + Heptaglutamyl Folate (Thf) + ADP + Orthophosphate | mitochondrion | 6.3.2.17 | FPGS | 10777604
FTHFLm: Formate-Tetrahydrofolate Ligase, Mitochondrial | ATP + Formate + 5,6,7,8-Tetrahydrofolate -> 10-Formyltetrahydrofolate + ADP + Orthophosphate | mitochondrion | 6.3.4.3 | MTHFD1L or MTHFD1 | 12937168
FTHFCL: 5-Formethyltetrahydrofolate Cyclo-Ligase | ATP + 5-Formyltetrahydrofolate -> ADP + Orthophosphate + 5,10-Methenyltetrahydrofolate | cytosol | 6.3.3.2 | MTHFS | 12764149
MTHFC: Methenyltetrahydrofolate Cyclohydrolase | H2O + 5,10-Methenyltetrahydrofolate <-> 10-Formyltetrahydrofolate + H+ | cytosol | 3.5.4.9 | MTHFD1 or MTHFD2P1 or MTHFD2L | 2786332
FTHFDH: Formyltetrahydrofolate Dehydrogenase | 10-Formyltetrahydrofolate + H2O + NADP+ -> H+ + NADPH + CO2 + 5,6,7,8-Tetrahydrofolate | cytosol | 1.5.1.6 | ALDH1L1 or ALDH1L2 | 2733692
r1382: Folylpolyglutamyl Synthetase | 6 ATP + 6 L-Glutamate + 5,6,7,8-Tetrahydrofolate -> 6 H+ + 6 ADP + 6 Orthophosphate + Heptaglutamyl Folate (Thf) | cytosol | 6.3.2.17 | FPGS | 16859665, 2645826, 2695555, 7027025, 7142207
r1383: Gamma-Glutamyl Hydrolase | 6 H2O + Heptaglutamyl Folate (Thf) -> 6 L-Glutamate + 5,6,7,8-Tetrahydrofolate | cytosol | 3.4.19.9 | GGH | 12909365, 16859665
FPGS2: Folylpolyglutamate Synthetase | ATP + L-Glutamate + Pentaglutamyl Folate (Thf) -> H+ + ADP + Orthophosphate + Hexaglutamyl Folate (Thf) | cytosol | 6.3.2.17 | FPGS | 10777604
FPGS3: Folylpolyglutamate Synthetase | ATP + L-Glutamate + Hexaglutamyl Folate (Thf) -> H+ + ADP + Orthophosphate + Heptaglutamyl Folate (Thf) | cytosol | 6.3.2.17 | FPGS | 10777604
FPGS4: Folylpolyglutamate Synthetase (Dhf) | ATP + 4 L-Glutamate + 7,8-Dihydrofolate -> 3 H2O + H+ + ADP + Orthophosphate + Pentaglutamyl Folate (Dhf) | cytosol | 6.3.2.17 | FPGS | 10777604
FPGS5: Folylpolyglutamate Synthetase (Dhf) | ATP + L-Glutamate + Pentaglutamyl Folate (Dhf) -> H+ + ADP + Orthophosphate + Hexaglutamyl Folate (Dhf) | cytosol | 6.3.2.17 | FPGS | 10777604
FPGS6: Folylpolyglutamate Synthetase (Dhf) | ATP + L-Glutamate + Hexaglutamyl Folate (Dhf) -> H+ + ADP + Orthophosphate + Heptaglutamyl Folate (Dhf) | cytosol | 6.3.2.17 | FPGS | 10777604
FPGS8: Folylpolyglutamate Synthetase (10Fthf) | 10-Formyltetrahydrofolate-[Glu](5) + ATP + L-Glutamate -> 10-Formyltetrahydrofolate-[Glu](6) + H+ + ADP + Orthophosphate | cytosol | 6.3.2.17 | FPGS | 10777604
FPGS9: Folylpolyglutamate Synthetase (10Fthf) | 10-Formyltetrahydrofolate-[Glu](6) + ATP + L-Glutamate -> 10-Formyltetrahydrofolate-[Glu](7) + H+ + ADP + Orthophosphate | cytosol | 6.3.2.17 | FPGS | 10777604
FPGS7: Folylpolyglutamate Synthetase (10Fthf) | 10-Formyltetrahydrofolate + ATP + 4 L-Glutamate -> 10-Formyltetrahydrofolate-[Glu](5) + 3 H2O + H+ + ADP + Orthophosphate | cytosol | 6.3.2.17 | FPGS | 10777604
FPGS: Folylpolyglutamate Synthetase | ATP + 4 L-Glutamate + 5,6,7,8-Tetrahydrofolate -> 3 H2O + H+ + ADP + Orthophosphate + Pentaglutamyl Folate (Thf) | cytosol | 6.3.2.17 | FPGS | 10777604
HMR_9726: 5-Formyltetrahydrofolate:L-Glutamate N-Formiminotransferase | L-Glutamate + 5-Formyltetrahydrofolate -> 5,6,7,8-Tetrahydrofolate + N-Formimidoyl-L-Glutamate | cytosol | 2.1.2.5 | FTCD | -
DHFR: Dihydrofolate Reductase | H+ + NADPH + 7,8-Dihydrofolate <-> NADP+ + 5,6,7,8-Tetrahydrofolate | cytosol | 1.5.1.3 | DHFR | 6504041
FTHFL: Formate-Tetrahydrofolate Ligase | ATP + Formate + 5,6,7,8-Tetrahydrofolate -> 10-Formyltetrahydrofolate + ADP + Orthophosphate | cytosol | 6.3.2.17 | MTHFD1 or LOC286297 | -
MTHFD: Methylenetetrahydrofolate Dehydrogenase (NADP) | NADP+ + 5,10-Methylenetetrahydrofolate <-> NADPH + 5,10-Methenyltetrahydrofolate | cytosol | 1.5.1.5 | MTHFD1 or MTHFR | 2786332
MTHFD2: Methylenetetrahydrofolate Dehydrogenase (NAD) | NAD+ + 5,10-Methylenetetrahydrofolate <-> NADH + 5,10-Methenyltetrahydrofolate | cytosol | 1.5.1.5 | MTHFD2P1 or MTHFD2L or MTHFD2 | 2786332
FOLR2: Folate Reductase | NADPH + Folate -> NADP+ + 7,8-Dihydrofolate | cytosol | 1.5.1.3 | DHFR | -
r0224: 5, 6, 7, 8-Tetrahydrofolate:NAD+ Oxidoreductase | H+ + NADH + 7,8-Dihydrofolate -> NAD+ + 5,6,7,8-Tetrahydrofolate | cytosol | 1.5.1.3 | DHFR | 15153070, 1631094, 6882460
r0512: Dihydrofolate:NAD+ Oxidoreductase | NAD+ + 7,8-Dihydrofolate <-> NADH + Folate | cytosol | 1.5.1.3 | DHFR | 15153070, 1631094, 6882460
MTHFR3: 5, 10-Methylenetetrahydrofolatereductase (NADPH) | 2 H+ + NADPH + 5,10-Methylenetetrahydrofolate -> NADP+ + 5-Methyltetrahydrofolate | cytosol | 1.5.1.20 | MTHFR | -
r0792: 5-Methyltetrahydrofolate:NAD+ Oxidoreductase / Ec:1.5.1.20 | NAD+ + 5-Methyltetrahydrofolate <-> 2 H+ + NADH + 5,10-Methylenetetrahydrofolate | cytosol | 1.5.1.20 | MTHFR | 1119805, 2383427

Genes: DHFR, FPGS, ALDH1L1, ALDH1L2, MTHFD1L, MTHFD1, GGH, MTHFD2, AMT, MTHFS, MTHFR, MTHFD2P1, MTHFD2L, LOC286297, FTCD